One subsystem of DL (cumbof/muODE), a genome-scale metabolic model of an organism or community that the file does not name: 7 reactions and 9 genes.

- ATP + L-Aspartate <-> ADP + 4-Phospho-L-aspartate in the cytosol. ATP:L-aspartate 4-phosphotransferase (EC 2.7.2.4), encoded by CP102280_1_1393 or CP102280_1_806. KEGG R00480; MetaNetX MNXR96085.
- Phosphate + NADP + L-Aspartate4-semialdehyde <-> H+ + NADPH + 4-Phospho-L-aspartate in the cytosol. L-Aspartate-4-semialdehyde:NADP+ oxidoreductase (phosphorylating) (EC 1.2.1.11), encoded by CP102280_1_1613. KEGG R02291; MetaNetX MNXR96039.
- Pyruvate + L-Aspartate4-semialdehyde -> H2O + H+ + (2S,4S)-4-Hydroxy-2,3,4,5-tetrahydrodipicolinate in the cytosol. L-Aspartate-4-semialdehyde hydro-lyase (adding pyruvate and cyclizing) (EC 4.3.3.7), encoded by CP102280_1_2055 or CP102280_1_798.
- H+ + NADH + (2S,4S)-4-Hydroxy-2,3,4,5-tetrahydrodipicolinate -> H2O + NAD + tetrahydrodipicolinate in the cytosol. 2,3,4,5-Tetrahydrodipicolinate:NAD+ oxidoreductase (EC 1.17.1.8), encoded by CP102280_1_640 or CP102280_1_799.
- H+ + NADPH + (2S,4S)-4-Hydroxy-2,3,4,5-tetrahydrodipicolinate -> H2O + NADP + tetrahydrodipicolinate in the cytosol. 2,3,4,5-Tetrahydrodipicolinate:NADP+ oxidoreductase (EC 1.17.1.8), encoded by CP102280_1_640 or CP102280_1_799.
- LL-2,6-Diaminopimelate <-> meso-2,6-Diaminopimelate in the cytosol. LL-2,6-Diaminoheptanedioate 2-epimerase (EC 5.1.1.7), encoded by CP102280_1_1879 or CP102280_1_2105. KEGG R02735; MetaNetX MNXR97143.
- H+ + meso-2,6-Diaminopimelate -> CO2 + L-Lysine in the cytosol. meso-2,6-diaminoheptanedioate carboxy-lyase (L-lysine-forming) (EC 4.1.1.20), no gene assigned. KEGG R00451; MetaNetX MNXR97141.

Genes: CP102280_1_1393, CP102280_1_806, CP102280_1_1613, CP102280_1_2055, CP102280_1_798, CP102280_1_1879, CP102280_1_2105, CP102280_1_640, CP102280_1_799

Subsystem: L-lysine biosynthesis II